One subsystem of CG (cumbof/muODE), a genome-scale metabolic model of an organism or community that the file does not name: 46 reactions and 2 genes.

1. Propanoyl-CoA:(acceptor) 2,3-oxidoreductase, EC 1.3.8.1
   2 H+ + Propionyl-CoA + FAD => Acrylyl-CoA + FADH2  (cytosol)
   Genes: CP102272_1_299

2. Butanoyl-CoA:oxygen 2-oxidoreductase, EC 1.3.8.1
   FADH2 + Crotonyl-CoA => H+ + FAD + Butyryl-CoA  (cytosol)
   Genes: CP102272_1_299

3. Butanoate:CoA ligase (AMP-forming), EC 6.2.1.2, 6.2.1.3
   ATP + CoA + Butyrate => PPi + H+ + AMP + Butyryl-CoA  (cytosol)
   Genes: CP102272_1_292

4. Palmitate:CoA ligase (AMP-forming), EC 6.2.1.2, 6.2.1.3
   ATP + CoA + Palmitate => PPi + H+ + AMP + Palmitoyl-CoA  (cytosol)
   Genes: CP102272_1_292

5. Palmitoyl-CoA:oxygen 2-oxidoreductase, EC 1.3.8.7
   H+ + FAD + Palmitoyl-CoA => FADH2 + (2E)-Hexadecenoyl-CoA  (cytosol)
   Genes: CP102272_1_299

6. 2-Methylpropanoyl-CoA:oxygen 2,3-oxidoreductase, EC 1.3.8.1
   O2 + 2 Isobutyryl-CoA => 2 H2O + 2 Methacrylyl-CoA  (cytosol)
   Genes: CP102272_1_299

7. (S)-2-methylbutanoyl-CoA:oxygen 2,3-oxidoreductase, EC 1.3.8.1
   O2 + 2 2-Methylbutyryl-CoA => 2 H2O + 2 Tiglyl-CoA  (cytosol)
   Genes: CP102272_1_299

8. 3-Methylbutanoyl-CoA:(acceptor) 2,3-oxidoreductase, EC 1.3.8.4
   H+ + FAD + Isovaleryl-CoA => FADH2 + Dimethylacryloyl-CoA  (cytosol)
   Genes: CP102272_1_299

9. FACOAL140(ISO), EC 6.2.1.2, 6.2.1.3
   ATP + CoA + fa1 => PPi + AMP + fa1coa  (cytosol)
   Genes: CP102272_1_292

10. FACOAL150(anteiso), EC 6.2.1.2, 6.2.1.3
   ATP + CoA + fa4 => PPi + AMP + fa4coa  (cytosol)
   Genes: CP102272_1_292

11. FACOAL150(ISO), EC 6.2.1.2, 6.2.1.3
   ATP + CoA + fa3 => PPi + AMP + fa3coa  (cytosol)
   Genes: CP102272_1_292

12. FACOAL160(ISO), EC 6.2.1.2, 6.2.1.3
   ATP + CoA + fa6 => PPi + AMP + fa6coa  (cytosol)
   Genes: CP102272_1_292

13. FACOAL170(anteiso), EC 6.2.1.2, 6.2.1.3
   ATP + CoA + fa12 => PPi + AMP + fa12coa  (cytosol)
   Genes: CP102272_1_292

14. FACOAL170(ISO), EC 6.2.1.2, 6.2.1.3
   ATP + CoA + fa11 => PPi + AMP + fa11coa  (cytosol)
   Genes: CP102272_1_292

15. acyl-coenzyme A ligase, EC 6.2.1.2, 6.2.1.3
   ATP + CoA + Myristic acid => PPi + H+ + AMP + Myristoyl-CoA  (cytosol)
   Genes: CP102272_1_292

16. Tetradecanoyl-CoA:(acceptor) 2,3-oxidoreductase, EC 1.3.8.7
   H+ + FAD + Myristoyl-CoA <=> FADH2 + (2E)-Tetradecenoyl-CoA  (cytosol)
   Genes: CP102272_1_299

17. Propanoyl-CoA:(acceptor) 2,3-oxidoreductase, EC 1.3.8.7
   2 H+ + Propionyl-CoA + Electron-transferring flavoprotein => Acrylyl-CoA + Reduced electron-transferring flavoprotein  (cytosol)
   Genes: CP102272_1_299

18. fatty-acid-CoA ligase (decanoate transport via vectoral Co-A coupling), EC 6.2.1.2, 6.2.1.3
   ATP [cytosol] + CoA [cytosol] + H+ [extracellular space] + Decanoate [extracellular space] => PPi [cytosol] + 2 H+ [cytosol] + AMP [cytosol] + Decanoyl-CoA [cytosol]
   Genes: CP102272_1_292

19. Decanoyl-CoA:(acceptor) 2,3-oxidoreductase, EC 1.3.8.7
   H+ + FAD + Decanoyl-CoA <=> FADH2 + (2E)-Decenoyl-CoA  (cytosol)
   Genes: CP102272_1_299

20. fatty-acid-CoA ligase (dodecanoate transport via vectoral Co-A coupling), EC 6.2.1.2, 6.2.1.3
   ATP [cytosol] + CoA [cytosol] + H+ [extracellular space] + ddca [extracellular space] => PPi [cytosol] + 2 H+ [cytosol] + AMP [cytosol] + Lauroyl-CoA [cytosol]
   Genes: CP102272_1_292

21. Lauroyl-CoA:(acceptor) 2,3-oxidoreductase, EC 1.3.8.7
   H+ + FAD + Lauroyl-CoA <=> FADH2 + (2E)-Dodecenoyl-CoA  (cytosol)
   Genes: CP102272_1_299

22. fatty-acid-CoA ligase (tetradecanoate transport via vectoral Co-A coupling), EC 6.2.1.2, 6.2.1.3
   ATP [cytosol] + CoA [cytosol] + H+ [extracellular space] + Myristic acid [extracellular space] => PPi [cytosol] + 2 H+ [cytosol] + AMP [cytosol] + Myristoyl-CoA [cytosol]
   Genes: CP102272_1_292

23. fatty-acid-CoA ligase (tetradecenoate transport via vectoral Co-A coupling), EC 6.2.1.2, 6.2.1.3
   ATP [cytosol] + CoA [cytosol] + H+ [extracellular space] + tetradecenoate [extracellular space] => PPi [cytosol] + H+ [cytosol] + AMP [cytosol] + Tetradecenoyl-CoA [cytosol]
   Genes: CP102272_1_292

24. fatty-acid-CoA ligase (hexadecanoate transport via vectoral Co-A coupling), EC 6.2.1.2, 6.2.1.3
   ATP [cytosol] + CoA [cytosol] + H+ [extracellular space] + Palmitate [extracellular space] => PPi [cytosol] + 2 H+ [cytosol] + AMP [cytosol] + Palmitoyl-CoA [cytosol]
   Genes: CP102272_1_292

25. fatty-acid-CoA ligase (hexadecenoate transport via vectoral Co-A coupling), EC 6.2.1.2, 6.2.1.3
   ATP [cytosol] + CoA [cytosol] + H+ [extracellular space] + hexadecenoate [extracellular space] => PPi [cytosol] + H+ [cytosol] + AMP [cytosol] + Hexadecenoyl-CoA [cytosol]
   Genes: CP102272_1_292

26. fatty-acid-CoA ligase (octadecanoate transport via vectoral Co-A coupling), EC 6.2.1.2, 6.2.1.3
   ATP [cytosol] + CoA [cytosol] + H+ [extracellular space] + ocdca [extracellular space] => PPi [cytosol] + 2 H+ [cytosol] + AMP [cytosol] + strcoa [cytosol]
   Genes: CP102272_1_292

27. acyl-CoA dehydrogenase (octadecanoyl-CoA), EC 1.3.8.7
   2 H+ + FAD + strcoa => FADH2 + (2E)-Octadecenoyl-CoA  (cytosol)
   Genes: CP102272_1_299

28. fatty-acid-CoA ligase (octadecenoate transport via vectoral Co-A coupling), EC 6.2.1.2, 6.2.1.3
   ATP [cytosol] + CoA [cytosol] + H+ [extracellular space] + octadecenoate [extracellular space] => PPi [cytosol] + H+ [cytosol] + AMP [cytosol] + Octadecenoyl-CoA [cytosol]
   Genes: CP102272_1_292

29. fatty-acid-CoA ligase (hexanoate transport via vectoral Co-A coupling), EC 6.2.1.2, 6.2.1.3
   ATP [cytosol] + CoA [cytosol] + H+ [extracellular space] + Hexanoate [extracellular space] => PPi [cytosol] + 2 H+ [cytosol] + AMP [cytosol] + Hexanoyl-CoA [cytosol]
   Genes: CP102272_1_292

30. Hexanoyl-CoA:(acceptor) 2,3-oxidoreductase, EC 1.3.8.1
   H+ + FAD + Hexanoyl-CoA <=> FADH2 + (2E)-Hexenoyl-CoA  (cytosol)
   Genes: CP102272_1_299

31. fatty-acid-CoA ligase (octanoate transport via vectoral Co-A coupling), EC 6.2.1.2, 6.2.1.3
   ATP [cytosol] + CoA [cytosol] + H+ [extracellular space] + octanoate [extracellular space] => PPi [cytosol] + 2 H+ [cytosol] + AMP [cytosol] + Octanoyl-CoA [cytosol]
   Genes: CP102272_1_292

32. Octanoyl-CoA:oxygen 2-oxidoreductase, EC 1.3.8.7
   H+ + FAD + Octanoyl-CoA <=> FADH2 + (2E)-Octenoyl-CoA  (cytosol)
   Genes: CP102272_1_299

33. octanoyl-CoA ligase, EC 6.2.1.2, 6.2.1.3
   ATP + CoA + octanoate => PPi + H+ + AMP + Octanoyl-CoA  (cytosol)
   Genes: CP102272_1_292

34. fatty-acid--CoA ligase (octadecynoate), EC 6.2.1.2, 6.2.1.3
   ATP + CoA + octadecynoate => PPi + AMP + Octadecynoyl-CoA  (cytosol)
   Genes: CP102272_1_292

35. acyl-coenzyme A ligase, EC 6.2.1.2, 6.2.1.3
   ATP + CoA + ocdca => PPi + H+ + AMP + strcoa  (cytosol)
   Genes: CP102272_1_292

36. acyl-coenzyme A ligase, EC 6.2.1.2, 6.2.1.3
   ATP + CoA + ddca => PPi + H+ + AMP + Lauroyl-CoA  (cytosol)
   Genes: CP102272_1_292

37. fatty-acid--CoA ligase (decanoate), peroxisomal, EC 6.2.1.2, 6.2.1.3
   ATP + CoA + Decanoate => PPi + H+ + AMP + Decanoyl-CoA  (cytosol)
   Genes: CP102272_1_292

38. fatty-acid--CoA ligase (Iso-C16:1), EC 6.2.1.2, 6.2.1.3
   ATP + CoA + Fatty acid (Iso-C16:1) <=> PPi + H+ + AMP + Iso-C16:1 CoA  (cytosol)
   Genes: CP102272_1_292

39. fatty-acid--CoA ligase (anteiso-C17:1), EC 6.2.1.2, 6.2.1.3
   ATP + CoA + Fatty acid (Anteiso-C17:1) <=> PPi + H+ + AMP + Anteiso-C17:1 CoA  (cytosol)
   Genes: CP102272_1_292

40. fatty-acid--CoA ligase (Iso-C17:1), EC 6.2.1.2, 6.2.1.3
   ATP + CoA + Fatty acid (Iso-C17:1) <=> PPi + H+ + AMP + Iso-C17:1 CoA  (cytosol)
   Genes: CP102272_1_292

41. fatty-acid--CoA ligase (Iso-C14:0), EC 6.2.1.2, 6.2.1.3
   ATP + CoA + fa1 => PPi + AMP + Iso-C14:0 CoA  (cytosol)
   Genes: CP102272_1_292

42. fatty-acid--CoA ligase (anteiso-C15:0), EC 6.2.1.2, 6.2.1.3
   ATP + CoA + fa4 => PPi + AMP + Anteiso-C15:0 CoA  (cytosol)
   Genes: CP102272_1_292

43. fatty-acid--CoA ligase (Iso-C15:0), EC 6.2.1.2, 6.2.1.3
   ATP + CoA + fa3 => PPi + AMP + Iso-C15:0 CoA  (cytosol)
   Genes: CP102272_1_292

44. fatty-acid--CoA ligase (Iso-C16:0), EC 6.2.1.2, 6.2.1.3
   ATP + CoA + fa6 => PPi + AMP + Iso-C16:0 CoA  (cytosol)
   Genes: CP102272_1_292

45. fatty-acid--CoA ligase (Iso-C17:0), EC 6.2.1.2, 6.2.1.3
   ATP + CoA + fa11 => PPi + AMP + Iso-C17:0 CoA  (cytosol)
   Genes: CP102272_1_292

46. acyl coa transferase (c18:1(c9)), EC 6.2.1.2, 6.2.1.3
   ATP + CoA + Oleate => PPi + H+ + AMP + cis-octadec-9-enoyl-coa  (cytosol)
   Genes: CP102272_1_292

Genes: CP102272_1_299, CP102272_1_292

Subsystem: oleate beta-oxidation